One subsystem of SRR9205746.asm1 (Gibbons-Lab/2021_microbiome_course_data), a genome-scale metabolic model of an organism or community that the file does not name: 43 reactions and 32 genes.
The model file names no subsystems; reactions are grouped by the subsystem or pathway that their identifiers have in BiGG, VMH, KEGG or MetaCyc, so a group may be only a fragment of its pathway.

1. 3-hydroxyacyl-[acyl-carrier-protein] dehydratase (n-C8:0), EC 2.3.1.-, 2.3.1.85, 2.3.1.86, 4.2.1.58, 4.2.1.59, 4.2.1.61
   (R)-3-Hydroxyoctanoyl-[acyl-carrier protein] => H2O + Trans-Oct-2-enoyl-[acyl-carrier protein]  (cytosol)
   Genes: k141_156_69

2. Enoyl-[acyl-carrier-protein] reductase (NADH) (n-C8:0), EC 2.3.1.-
   H+ + Nicotinamide adenine dinucleotide - reduced + Trans-Oct-2-enoyl-[acyl-carrier protein] => Nicotinamide adenine dinucleotide + Octanoyl-ACP (n-C8:0ACP)  (cytosol)
   Genes: k141_185_49

3. Fatty-acyl-ACP hydrolase, EC 3.1.2.21
   H2O + Octanoyl-ACP (n-C8:0ACP) => Acyl carrier protein + H+ + Octanoate (n-C8:0)  (cytosol)

4. Acyl-[acyl-carrier-protein] synthetase  (n-C14:1), EC 6.2.1.20
   Acyl carrier protein + ATP + Tetradecenoate (n-C14:1) => AMP + Diphosphate + Cis-tetradec-7-enoyl-[acyl-carrier protein] (n-C14:1)  (cytosol)
   Genes: k141_191_20 or k141_60_56

5. Acyl-[acyl-carrier-protein] synthetase  (n-C16:1)
   Acyl carrier protein + ATP + Hexadecenoate (n-C16:1) => AMP + Cis-hexadec-9-enoyl-[acyl-carrier protein] (n-C16:1) + Diphosphate  (cytosol)
   Genes: k141_191_20 or k141_60_56

6. Acyl-[acyl-carrier-protein] synthetase  (n-C12:0), EC 6.2.1.
   Acyl carrier protein + ATP + Dodecanoate (n-C12:0) => AMP + Dodecanoyl-ACP (n-C12:0ACP) + Diphosphate  (cytosol)
   Genes: k141_191_20 or k141_60_56

7. Acyl-[acyl-carrier-protein] synthetase  (n-C8:0), EC 6.2.1.
   Acyl carrier protein + ATP + Octanoate (n-C8:0) => AMP + Octanoyl-ACP (n-C8:0ACP) + Diphosphate  (cytosol)
   Genes: k141_191_20 or k141_60_56

8. D-alanine-D-alanine ligase (reversible), EC 6.3.2.4
   2 D-Alanine + ATP <=> ADP + D-Alanyl-D-alanine + H+ + Phosphate  (cytosol)
   Genes: k141_301_146

9. UDP-N-acetylmuramoyl-L-alanyl-D-glutamyl-meso-2,6-diaminopimeloyl-D-alanyl-D-alanine synthetase, EC 6.3.2.10
   D-Alanyl-D-alanine + ATP + UDP-N-acetylmuramoyl-L-alanyl-D-gamma-glutamyl-meso-2,6-diaminopimelate => ADP + H+ + Phosphate + UDP-N-acetylmuramoyl-L-alanyl-D-glutamyl-meso-2,6-diaminopimeloyl-D-alanyl-D-alanine  (cytosol)
   Genes: k141_301_185

10. Phospho-N-acetylmuramoyl-pentapeptide-transferase (meso-2,6-diaminopimelate), EC 2.7.8.13
   Undecaprenyl phosphate + UDP-N-acetylmuramoyl-L-alanyl-D-glutamyl-meso-2,6-diaminopimeloyl-D-alanyl-D-alanine => Undecaprenyl-diphospho-N-acetylmuramoyl-L-alanyl-D-glutamyl-meso-2,6-diaminopimeloyl-D-alanyl-D-alanine + UMP  (cytosol)
   Genes: k141_292_115

11. UDP-N-acetylglucosamine-N-acetylmuramyl-(pentapeptide)pyrophosphoryl-undecaprenol N-acetylglucosamine transferase, EC 2.4.1.227
   UDP-N-acetyl-D-glucosamine + Undecaprenyl-diphospho-N-acetylmuramoyl-L-alanyl-D-glutamyl-meso-2,6-diaminopimeloyl-D-alanyl-D-alanine => H+ + Undecaprenyl-diphospho-N-acetylmuramoyl-(N-acetylglucosamine)-L-ala-D-glu-meso-2,6-diaminopimeloyl-D-ala-D-ala + UDP  (cytosol)
   Genes: k141_292_118

12. Fatty-acid-CoA ligase (decanoate transport via vectoral Co-A coupling)
   ATP [cytosol] + Coenzyme A [cytosol] + Decanoate (n-C10:0) [periplasm] + H+ [periplasm] => AMP [cytosol] + Decanoyl-CoA (n-C10:0CoA) [cytosol] + H+ [cytosol] + Diphosphate [cytosol]
   Genes: k141_173_48 or k141_191_20 or k141_198_14 or k141_236_10 or k141_301_122

13. Fatty-acid-CoA ligase (dodecanoate transport via vectoral Co-A coupling)
   ATP [cytosol] + Coenzyme A [cytosol] + Dodecanoate (n-C12:0) [periplasm] + H+ [periplasm] => AMP [cytosol] + Dodecanoyl-CoA (n-C12:0CoA) [cytosol] + H+ [cytosol] + Diphosphate [cytosol]
   Genes: k141_173_48 or k141_191_20 or k141_198_14 or k141_236_10 or k141_301_122

14. Fatty-acid-CoA thioesterase (dodecanoate), EC 3.1.2.2
   Dodecanoyl-CoA (n-C12:0CoA) + H2O => Coenzyme A + Dodecanoate (n-C12:0) + H+  (cytosol)

15. Fatty-acid-CoA ligase (tetradecanoate transport via vectoral Co-A coupling)
   ATP [cytosol] + Coenzyme A [cytosol] + H+ [periplasm] + Tetradecanoate (n-C14:0) [periplasm] => AMP [cytosol] + H+ [cytosol] + Diphosphate [cytosol] + Tetradecanoyl-CoA (n-C14:0CoA) [cytosol]
   Genes: k141_173_48 or k141_191_20 or k141_198_14 or k141_236_10 or k141_301_122

16. Fatty-acid-CoA ligase (tetradecenoate transport via vectoral Co-A coupling)
   ATP [cytosol] + Coenzyme A [cytosol] + H+ [periplasm] + Tetradecenoate (n-C14:1) [periplasm] => AMP [cytosol] + H+ [cytosol] + Diphosphate [cytosol] + Tetradecenoyl-CoA (n-C14:1CoA) [cytosol]
   Genes: k141_173_48 or k141_191_20 or k141_198_14 or k141_236_10 or k141_301_122

17. Fatty-acid-CoA thioesterase (tetradecenoate)
   H2O + Tetradecenoyl-CoA (n-C14:1CoA) => Coenzyme A + H+ + Tetradecenoate (n-C14:1)  (cytosol)

18. Fatty-acid-CoA ligase (hexadecanoate transport via vectoral Co-A coupling)
   ATP [cytosol] + Coenzyme A [cytosol] + H+ [periplasm] + Hexadecanoate (n-C16:0) [periplasm] => AMP [cytosol] + H+ [cytosol] + Palmitoyl-CoA (n-C16:0CoA) [cytosol] + Diphosphate [cytosol]
   Genes: k141_173_48 or k141_191_20 or k141_198_14 or k141_236_10 or k141_301_122

19. Fatty-acid-CoA thioesterase (hexadecanoate), EC 3.1.2.2, 3.1.2.22
   H2O + Palmitoyl-CoA (n-C16:0CoA) => Coenzyme A + H+ + Hexadecanoate (n-C16:0)  (cytosol)

20. Fatty-acid-CoA ligase (hexadecenoate transport via vectoral Co-A coupling)
   ATP [cytosol] + Coenzyme A [cytosol] + H+ [periplasm] + Hexadecenoate (n-C16:1) [periplasm] => AMP [cytosol] + H+ [cytosol] + Hexadecenoyl-CoA (n-C16:1CoA) [cytosol] + Diphosphate [cytosol]
   Genes: k141_173_48 or k141_191_20 or k141_198_14 or k141_236_10 or k141_301_122

21. Fatty-acid-CoA thioesterase (hexadecenoate)
   H2O + Hexadecenoyl-CoA (n-C16:1CoA) => Coenzyme A + H+ + Hexadecenoate (n-C16:1)  (cytosol)

22. Fatty-acid-CoA ligase (octadecanoate transport via vectoral Co-A coupling)
   ATP [cytosol] + Coenzyme A [cytosol] + H+ [periplasm] + Octadecanoate (n-C18:0) [periplasm] => AMP [cytosol] + H+ [cytosol] + Diphosphate [cytosol] + Stearoyl-CoA (n-C18:0CoA) [cytosol]
   Genes: k141_173_48 or k141_191_20 or k141_198_14 or k141_236_10 or k141_301_122

23. Fatty-acid-CoA thioesterase (octadecanoate), EC 3.1.2.2
   H2O + Stearoyl-CoA (n-C18:0CoA) => Coenzyme A + H+ + Octadecanoate (n-C18:0)  (cytosol)

24. Fatty-acid-CoA ligase (octadecenoate transport via vectoral Co-A coupling)
   ATP [cytosol] + Coenzyme A [cytosol] + H+ [periplasm] + Octadecenoate (n-C18:1) [periplasm] => AMP [cytosol] + H+ [cytosol] + Octadecenoyl-CoA (n-C18:1CoA) [cytosol] + Diphosphate [cytosol]
   Genes: k141_173_48 or k141_191_20 or k141_198_14 or k141_236_10 or k141_301_122

25. Fatty-acid-CoA thioesterase (octadecenoate)
   H2O + Octadecenoyl-CoA (n-C18:1CoA) => Coenzyme A + H+ + Octadecenoate (n-C18:1)  (cytosol)

26. Fatty-acid-CoA ligase (hexanoate transport via vectoral Co-A coupling)
   ATP [cytosol] + Coenzyme A [cytosol] + H+ [periplasm] + Hexanoate (n-C6:0) [periplasm] => AMP [cytosol] + H+ [cytosol] + Hexanoyl-CoA (n-C6:0CoA) [cytosol] + Diphosphate [cytosol]
   Genes: k141_173_48 or k141_191_20 or k141_198_14 or k141_236_10 or k141_301_122

27. Fatty-acid-CoA thioesterase (hexanoate)
   H2O + Hexanoyl-CoA (n-C6:0CoA) => Coenzyme A + H+ + Hexanoate (n-C6:0)  (cytosol)

28. Fatty-acid-CoA ligase (octanoate transport via vectoral Co-A coupling)
   ATP [cytosol] + Coenzyme A [cytosol] + H+ [periplasm] + Octanoate (n-C8:0) [periplasm] => AMP [cytosol] + H+ [cytosol] + Octanoyl-CoA (n-C8:0CoA) [cytosol] + Diphosphate [cytosol]
   Genes: k141_173_48 or k141_191_20 or k141_198_14 or k141_236_10 or k141_301_122

29. Glucosamine-1-phosphate N-acetyltransferase, EC 2.3.1.157, 2.3.1.4
   Acetyl-CoA + D-Glucosamine 1-phosphate => N-Acetyl-D-glucosamine 1-phosphate + Coenzyme A + H+  (cytosol)
   Genes: k141_128_3 or k141_185_85 or k141_195_66

30. UDP-N-acetylglucosamine diphosphorylase, EC 2.7.7.23
   N-Acetyl-D-glucosamine 1-phosphate + H+ + UTP => Diphosphate + UDP-N-acetyl-D-glucosamine  (cytosol)
   Genes: k141_128_3 or k141_185_85 or k141_195_66

31. UDP-N-acetylglucosamine 1-carboxyvinyltransferase, EC 2.5.1.7
   Phosphoenolpyruvate + UDP-N-acetyl-D-glucosamine => Phosphate + UDP-N-acetyl-3-O-(1-carboxyvinyl)-D-glucosamine  (cytosol)
   Genes: k141_165_79

32. UDP-N-acetylenolpyruvoylglucosamine reductase, EC 1.3.1.98
   H+ + Nicotinamide adenine dinucleotide phosphate - reduced + UDP-N-acetyl-3-O-(1-carboxyvinyl)-D-glucosamine => Nicotinamide adenine dinucleotide phosphate + UDP-N-acetylmuramate  (cytosol)
   Genes: k141_198_38

33. UDP-N-acetylmuramoyl-L-alanine synthetase, EC 6.3.2.8
   L-Alanine + ATP + UDP-N-acetylmuramate => ADP + H+ + Phosphate + UDP-N-acetylmuramoyl-L-alanine  (cytosol)
   Genes: k141_292_116 or k141_292_119

34. UDP-N-acetylmuramoyl-L-alanyl-D-glutamate synthetase, EC 6.3.2.9
   ATP + D-Glutamate + UDP-N-acetylmuramoyl-L-alanine => ADP + H+ + Phosphate + UDP-N-acetylmuramoyl-L-alanyl-D-glutamate  (cytosol)
   Genes: k141_292_116

35. UDP-N-acetylmuramoyl-L-alanyl-D-glutamyl-meso-2,6-diaminopimelate synthetase, EC 6.3.2.13
   Meso-2,6-Diaminoheptanedioate + ATP + UDP-N-acetylmuramoyl-L-alanyl-D-glutamate => ADP + H+ + Phosphate + UDP-N-acetylmuramoyl-L-alanyl-D-gamma-glutamyl-meso-2,6-diaminopimelate  (cytosol)
   Genes: k141_292_114

36. UTP-glucose-1-phosphate uridylyltransferase (irreversible), EC 2.7.7.64, 2.7.7.9
   D-Glucose 1-phosphate + H+ + UTP => Diphosphate + UDPglucose  (cytosol)
   Genes: k141_117_19

37. Glutamine-fructose-6-phosphate transaminase, EC 2.6.1.16
   D-Fructose 6-phosphate + L-Glutamine => D-Glucosamine 6-phosphate + L-Glutamate  (cytosol)
   Genes: k141_195_94

38. Phosphoglucosamine mutase, EC 5.4.2.10
   D-Glucosamine 1-phosphate <=> D-Glucosamine 6-phosphate  (cytosol)
   Genes: k141_173_86 or k141_185_45

39. Glutamate racemase, EC 5.1.1.3
   D-Glutamate <=> L-Glutamate  (cytosol)
   Genes: k141_301_136

40. Mannose-1-phosphate guanylyltransferase (GDP), EC 2.7.7.22
   GDP + H+ + D-Mannose 1-phosphate => GDP-D-mannose + Phosphate  (cytosol)
   Genes: k141_0_61 or k141_185_87 or k141_63_57

41. Myo-inositol 1-phosphatase, EC 3.1.3.25
   H2O + 1D-myo-Inositol 1-phosphate => Myo-Inositol + Phosphate  (cytosol)
   Genes: k141_160_56 or k141_216_102

42. Undecaprenyl-diphosphatase
   H2O + Undecaprenyl diphosphate => H+ + Phosphate + Undecaprenyl phosphate  (cytosol)
   Genes: k141_209_23 or k141_253_214

43. Undecaprenyl-diphosphatase (periplasm)
   H2O + Undecaprenyl diphosphate => H+ + Phosphate + Undecaprenyl phosphate  (extracellular space)
   Genes: k141_209_23

Subsystem: Cell Envelope Biosynthesis